Pathway: Metabolic pathways - Candidatus Cardinium hertigii (part 2 of 2)
KEGG pathway cher01100
Organism: Candidatus Cardinium hertigii (Prokaryotes > Bacteria > Bacteroidota > Cardinium)
Derived from the reference map by orthology, which does not show that the pathway is active here.

Further reactions:
3-Ketoglutaryl-[acp] methyl ester <=> 3-Hydroxyglutaryl-[acp] methyl ester. 3-Ketoglutaryl-[acp] methyl ester + NADPH + H+ <=> 3-Hydroxyglutaryl-[acp] methyl ester + NADP+ (R10116, EC 1.1.1.100). Catalysed by 3-oxoacyl-[acyl-carrier protein] reductase: fabG.
Glutaryl-[acp] methyl ester <=> 3-Ketopimeloyl-[acp] methyl ester. Glutaryl-[acp] methyl ester + Malonyl-[acyl-carrier protein] <=> 3-Ketopimeloyl-[acp] methyl ester + CO2 + Acyl-carrier protein (R10119, EC 2.3.1.179). Catalysed by 3-oxoacyl-[acyl-carrier-protein] synthase II: fabF.
3-Ketopimeloyl-[acp] methyl ester <=> 3-Hydroxypimeloyl-[acp] methyl ester. 3-Ketopimeloyl-[acp] methyl ester + NADPH + H+ <=> 3-Hydroxypimeloyl-[acp] methyl ester + NADP+ (R10120, EC 1.1.1.100). Catalysed by 3-oxoacyl-[acyl-carrier protein] reductase: fabG.
LL-2,6-Diaminoheptanedioate <=> meso-2,6-Diaminoheptanedioate (R02735, EC 5.1.1.7). Catalysed by diaminopimelate epimerase: dapF (DK880_00393).
UDP-glucose <=> UDP-glucuronate. UDP-glucose + H2O + 2 NAD+ <=> UDP-glucuronate + 2 NADH + 2 H+ (R00286, EC 1.1.1.22). Catalysed by UDPglucose 6-dehydrogenase: rkpK (DK880_00712).
Enzyme N6-(dihydrolipoyl)lysine <=> Enzyme N6-(lipoyl)lysine. Enzyme N6-(dihydrolipoyl)lysine + NAD+ <=> Enzyme N6-(lipoyl)lysine + NADH + H+ (R07618, EC 1.8.1.4). Catalysed by dihydrolipoyl dehydrogenase: lpd.
Oxaloacetate <=> Phosphoenolpyruvate. ATP + Oxaloacetate <=> ADP + Phosphoenolpyruvate + CO2 (R00341, EC 4.1.1.49). Catalysed by phosphoenolpyruvate carboxykinase (ATP): pckA (DK880_00500).
Anthraniloyl-CoA <=> 2-Methylquinolin-4-ol. Anthraniloyl-CoA + 2 Malonyl-CoA <=> 2-Methylquinolin-4-ol + 3 CO2 + 3 CoA (R12049, EC 2.3.1.-). Catalysed by acyl carrier protein: acpP (DK880_00566).
ADP-glucose <=> Amylose. ADP-glucose + Amylose <=> ADP + Amylose (R02421, EC 2.4.1.21). Catalysed by starch synthase: glgA (DK880_00017).
UDP-N-acetyl-alpha-D-glucosamine <=> UDP-N-acetyl-3-(1-carboxyvinyl)-D-glucosamine. Phosphoenolpyruvate + UDP-N-acetyl-alpha-D-glucosamine <=> UDP-N-acetyl-3-(1-carboxyvinyl)-D-glucosamine + Orthophosphate (R00660, EC 2.5.1.7). Catalysed by UDP-N-acetylglucosamine 1-carboxyvinyltransferase: murA (DK880_00995).
UDP-N-acetyl-3-(1-carboxyvinyl)-D-glucosamine <=> UDP-N-acetylmuramate. UDP-N-acetylmuramate + NAD+ <=> UDP-N-acetyl-3-(1-carboxyvinyl)-D-glucosamine + NADH + H+ (R03191, EC 1.3.1.98). Catalysed by UDP-N-acetylmuramate dehydrogenase: murB (DK880_00473).
UDP-N-acetyl-3-(1-carboxyvinyl)-D-glucosamine <=> UDP-N-acetylmuramate. UDP-N-acetylmuramate + NADP+ <=> UDP-N-acetyl-3-(1-carboxyvinyl)-D-glucosamine + NADPH + H+ (R03192, EC 1.3.1.98). Catalysed by UDP-N-acetylmuramate dehydrogenase: murB.
GDP <=> GTP. ATP + GDP <=> ADP + GTP (R00330, EC 2.7.4.6). Catalysed by nucleoside-diphosphate kinase: ndk.
UDP <=> UTP. ATP + UDP <=> ADP + UTP (R00156, EC 2.7.4.6). Catalysed by nucleoside-diphosphate kinase: ndk.
CTP <=> CDP. ATP + CDP <=> ADP + CTP (R00570, EC 2.7.4.6). Catalysed by nucleoside-diphosphate kinase: ndk.
(S)-Malate <=> Pyruvate + CO2. (S)-Malate + NADP+ <=> Pyruvate + CO2 + NADPH + H+ (R00216, EC 1.1.1.40). Catalysed by malate dehydrogenase (oxaloacetate-decarboxylating)(NADP+): maeB (DK880_00867).
Dihydrolipoylprotein <=> Lipoylprotein. Dihydrolipoylprotein + NAD+ <=> Lipoylprotein + NADH + H+ (R03815, EC 1.8.1.4). Catalysed by dihydrolipoyl dehydrogenase: lpd.
UDP-alpha-D-galactose <=> UDP-glucose. UDP-glucose <=> UDP-alpha-D-galactose (R00291, EC 5.1.3.2). Catalysed by UDP-glucose 4-epimerase: wbgU (DK880_00915).
sn-Glycerol 3-phosphate <=> 1-Acyl-sn-glycerol 3-phosphate. sn-Glycerol 3-phosphate + Acyl-CoA <=> 1-Acyl-sn-glycerol 3-phosphate + CoA (R00851, EC 2.3.1.15). Catalysed by glycerol-3-phosphate O-acyltransferase: plsB (DK880_00200).
Hexadecanoic acid <=> Palmitoyl-CoA. ATP + Hexadecanoic acid + CoA <=> AMP + Palmitoyl-CoA + Diphosphate (R01280, EC 6.2.1.3). Catalysed by long-chain-fatty-acid---CoA ligase: fadD (DK880_00456).
2-Oxoadipate <=> Glutaryl-CoA. 2-Oxoadipate + CoA + NAD+ <=> Glutaryl-CoA + CO2 + NADH + H+ (R01933, EC 1.2.1.-). Catalysed by dihydrolipoyl dehydrogenase: lpd; 2-oxoglutarate dehydrogenase E2 component (dihydrolipoamide succinyltransferase): pdhC_2 (DK880_00752).
Malonyl-[acyl-carrier protein] + Hexadecanoyl-[acp] <=> 3-Oxostearoyl-[acp]. Hexadecanoyl-[acp] + Malonyl-[acyl-carrier protein] <=> 3-Oxostearoyl-[acp] + Acyl-carrier protein + CO2 (R07762, EC 2.3.1.179). Catalysed by 3-oxoacyl-[acyl-carrier-protein] synthase II: fabF.
3-Oxostearoyl-[acp] <=> (3R)-3-Hydroxyoctadecanoyl-[acyl-carrier protein]. 3-Oxostearoyl-[acp] + NADPH + H+ <=> (3R)-3-Hydroxyoctadecanoyl-[acyl-carrier protein] + NADP+ (R07763, EC 1.1.1.100). Catalysed by 3-oxoacyl-[acyl-carrier protein] reductase: fabG.
CoA <=> Acyl-carrier protein. CoA + Apo-[acyl-carrier protein] <=> Adenosine 3',5'-bisphosphate + Acyl-carrier protein (R01625, EC 2.7.8.-). Catalysed by 4'-phosphopantetheinyl transferase: DK880_00223, sfp (DK880_00300).
Crotonoyl-CoA <=> Butanoyl-CoA. Butanoyl-CoA + NAD+ <=> Crotonoyl-CoA + NADH + H+ (R01171, EC 1.3.1.44). Catalysed by enoyl-[acyl-carrier protein] reductase / trans-2-enoyl-CoA reductase (NAD+): fabV.
L-Glutamate <=> D-Glutamate (R00260, EC 5.1.1.3). Catalysed by glutamate racemase: murI (DK880_00546).
Glycine <=> L-Threonine. L-Threonine <=> Glycine + Acetaldehyde (R00751, EC 4.1.2.48). Catalysed by threonine aldolase: ltaA_1 (DK880_00196), ltaA_2 (DK880_00197).
Pyruvate <=> Acetyl-CoA. Pyruvate + CoA + NAD+ <=> Acetyl-CoA + CO2 + NADH + H+ (R00209, EC 1.2.1.104). Catalysed by pyruvate dehydrogenase E1 component subunit alpha: acoA (DK880_00619); pyruvate dehydrogenase E1 component subunit beta: bfmBAB_1 (DK880_00151); dihydrolipoyl dehydrogenase: lpd; pyruvate dehydrogenase E2 component (dihydrolipoyllysine-residue acetyltransferase): pdhC_1 (DK880_00344).
D-Alanine <=> D-Alanyl-D-alanine. ATP + 2 D-Alanine <=> ADP + Orthophosphate + D-Alanyl-D-alanine (R01150, EC 6.3.2.4). Catalysed by D-alanine-D-alanine ligase: ddlA_2 (DK880_00854).
L-Cysteine + [Enzyme]-cysteine <=> [Enzyme]-S-sulfanylcysteine. [Enzyme]-cysteine + L-Cysteine <=> [Enzyme]-S-sulfanylcysteine + L-Alanine (R07460, EC 2.8.1.7). Catalysed by cysteine desulfurase: iscS (DK880_00908).
2-Oxoglutarate <=> Succinyl-CoA. 2-Oxoglutarate + CoA + NAD+ <=> Succinyl-CoA + CO2 + NADH + H+ (R08549, EC 1.2.1.105). Catalysed by dihydrolipoyl dehydrogenase: lpd; 2-oxoglutarate dehydrogenase E2 component (dihydrolipoamide succinyltransferase): pdhC_2.
GTP <=> Guanosine 3'-diphosphate 5'-triphosphate. ATP + GTP <=> AMP + Guanosine 3'-diphosphate 5'-triphosphate (R00429, EC 2.7.6.5). Catalysed by GTP diphosphokinase / guanosine-3',5'-bis(diphosphate) 3'-diphosphatase: relA_1 (DK880_00087).
Guanosine 3',5'-bis(diphosphate) <=> GDP. Guanosine 3',5'-bis(diphosphate) + H2O <=> GDP + Diphosphate (R00336, EC 3.1.7.2). Catalysed by GTP diphosphokinase / guanosine-3',5'-bis(diphosphate) 3'-diphosphatase: relA_1; guanosine-3',5'-bis(diphosphate) 3'-pyrophosphohydrolase: relA_4 (DK880_00263), relA_5 (DK880_00270), relA_9 (DK880_00841).
dGTP <=> dGMP. dGTP + H2O <=> dGMP + Diphosphate (R01855, EC 3.6.1.-). Catalysed by XTP/dITP diphosphohydrolase: DK880_00092.
dADP <=> dAMP. ATP + dAMP <=> ADP + dADP (R01547, EC 2.7.4.3). Catalysed by adenylate kinase: adk.
Dimethylallyl diphosphate <=> tRNA containing 6-isopentenyladenosine. Dimethylallyl diphosphate + tRNA adenine <=> Diphosphate + tRNA containing 6-isopentenyladenosine (R01122, EC 2.5.1.75). Catalysed by tRNA dimethylallyltransferase: miaA_3 (DK880_00237).
3-Methyl-2-oxobutanoic acid <=> L-Valine. L-Valine + H2O + NAD+ <=> 3-Methyl-2-oxobutanoic acid + Ammonia + NADH + H+ (R01434, EC 1.4.1.9). Catalysed by leucine dehydrogenase: ldh (DK880_00090).
(S)-3-Methyl-2-oxopentanoic acid <=> L-Isoleucine. L-Isoleucine + NAD+ + H2O <=> (S)-3-Methyl-2-oxopentanoic acid + Ammonia + NADH + H+ (R02196, EC 1.4.1.9). Catalysed by leucine dehydrogenase: ldh.
dUDP <=> dUMP. ATP + dUMP <=> ADP + dUDP (R02098, EC 2.7.4.9). Catalysed by dTMP kinase: tmk.
dUMP <=> dCMP. dCMP + H2O <=> dUMP + Ammonia (R01663, EC 3.5.4.12). Catalysed by dCMP deaminase: tadA_2 (DK880_00133).
L-Serine <=> 5,10-Methylenetetrahydromethanopterin. L-Serine + 5,6,7,8-Tetrahydromethanopterin <=> 5,10-Methylenetetrahydromethanopterin + Glycine + H2O (R09099, EC 2.1.2.1). Catalysed by glycine hydroxymethyltransferase: glyA_1, glyA_2.
Thiamin diphosphate <=> Thiamin triphosphate. Thiamin diphosphate + ADP <=> Thiamin triphosphate + AMP (R11319, EC 2.7.4.3). Catalysed by adenylate kinase: adk.
meso-2,6-Diaminoheptanedioate <=> UDP-N-acetylmuramoyl-L-alanyl-gamma-D-glutamyl-meso-2,6-diaminopimelate. ATP + UDP-N-acetylmuramoyl-L-alanyl-D-glutamate + meso-2,6-Diaminoheptanedioate <=> ADP + Orthophosphate + UDP-N-acetylmuramoyl-L-alanyl-gamma-D-glutamyl-meso-2,6-diaminopimelate (R02788, EC 6.3.2.13). Catalysed by UDP-N-acetylmuramoyl-L-alanyl-D-glutamate--2,6-diaminopimelate ligase: murE (DK880_00827).
UDP-N-acetylmuramoyl-L-alanyl-gamma-D-glutamyl-meso-2,6-diaminopimelate <=> UDP-N-acetylmuramoyl-L-alanyl-D-glutamyl-6-carboxy-L-lysyl-D-alanyl-D-alanine. ATP + UDP-N-acetylmuramoyl-L-alanyl-gamma-D-glutamyl-meso-2,6-diaminopimelate + D-Alanyl-D-alanine <=> ADP + Orthophosphate + UDP-N-acetylmuramoyl-L-alanyl-D-glutamyl-6-carboxy-L-lysyl-D-alanyl-D-alanine (R04617, EC 6.3.2.10). Catalysed by Alr-MurF fusion protein: alr1 (DK880_00505); UDP-N-acetylmuramoyl-tripeptide--D-alanyl-D-alanine ligase: murF (DK880_00850).
UDP-N-acetylmuramoyl-L-alanyl-D-glutamyl-6-carboxy-L-lysyl-D-alanyl-D-alanine <=> Undecaprenyl-diphospho-N-acetylmuramoyl-L-alanyl-D-glutamyl-meso-2,6-diaminopimeloyl-D-alanyl-D-alanine. UDP-N-acetylmuramoyl-L-alanyl-D-glutamyl-6-carboxy-L-lysyl-D-alanyl-D-alanine + di-trans,poly-cis-Undecaprenyl phosphate <=> UMP + Undecaprenyl-diphospho-N-acetylmuramoyl-L-alanyl-D-glutamyl-meso-2,6-diaminopimeloyl-D-alanyl-D-alanine (R05630, EC 2.7.8.13). Catalysed by phospho-N-acetylmuramoyl-pentapeptide-transferase: mraY (DK880_00457).
Undecaprenyl-diphospho-N-acetylmuramoyl-L-alanyl-D-glutamyl-meso-2,6-diaminopimeloyl-D-alanyl-D-alanine <=> Undecaprenyl-diphospho-N-acetylmuramoyl-(N-acetylglucosamine)-L-alanyl-D-glutamyl-meso-2,6-diaminopimeloyl-D-alanyl-D-alanine. Undecaprenyl-diphospho-N-acetylmuramoyl-L-alanyl-D-glutamyl-meso-2,6-diaminopimeloyl-D-alanyl-D-alanine + UDP-N-acetyl-alpha-D-glucosamine <=> Undecaprenyl-diphospho-N-acetylmuramoyl-(N-acetylglucosamine)-L-alanyl-D-glutamyl-meso-2,6-diaminopimeloyl-D-alanyl-D-alanine + UDP (R05032, EC 2.4.1.227). Catalysed by UDP-N-acetylglucosamine--N-acetylmuramyl-(pentapeptide) pyrophosphoryl-undecaprenol N-acetylglucosamine transferase: murG (DK880_01012).
4-Methyl-2-oxopentanoate <=> L-Leucine. L-Leucine + H2O + NAD+ <=> 4-Methyl-2-oxopentanoate + Ammonia + NADH + H+ (R01088, EC 1.4.1.9). Catalysed by leucine dehydrogenase: ldh.
L-Alanine <=> D-Alanine (R00401, EC 5.1.1.1). Catalysed by Alr-MurF fusion protein: alr1.
Thymidine <=> dTMP. ATP + Thymidine <=> ADP + dTMP (R01567, EC 2.7.1.21). Catalysed by thymidine kinase: tdk (DK880_00939).
Biotin <=> Biotinyl-5'-AMP. ATP + Biotin <=> Diphosphate + Biotinyl-5'-AMP (R01074, EC 6.3.4.15). Catalysed by BirA family transcriptional regulator, biotin operon repressor / biotin---[acetyl-CoA-carboxylase] ligase: birA (DK880_00896).
Biotinyl-5'-AMP <=> Holo-[carboxylase]. Biotinyl-5'-AMP + Apo-[carboxylase] <=> AMP + Holo-[carboxylase] (R05145, EC 6.3.4.15). Catalysed by BirA family transcriptional regulator, biotin operon repressor / biotin---[acetyl-CoA-carboxylase] ligase: birA.
HCO3- <=> CO2. HCO3- + H+ <=> CO2 + H2O (R10092, EC 4.2.1.1). Catalysed by carbonic anhydrase: icfA (DK880_00117).
3'-Phosphoadenylyl sulfate <=> Adenylyl sulfate. 3'-Phosphoadenylyl sulfate + H2O <=> Adenylyl sulfate + Orthophosphate (R00508, EC 3.1.3.7). Catalysed by bifunctional oligoribonuclease and PAP phosphatase NrnA: nrnA (DK880_00527).
Cys-Gly <=> Glycine + L-Cysteine. Cys-Gly + H2O <=> L-Cysteine + Glycine (R00899, EC 3.4.11.1). Catalysed by leucyl aminopeptidase: pepA (DK880_00520).
R-S-Cysteinylglycine <=> S-Substituted L-cysteine. R-S-Cysteinylglycine + H2O <=> S-Substituted L-cysteine + Glycine (R04951, EC 3.4.11.1). Catalysed by leucyl aminopeptidase: pepA.
ITP <=> IMP. ITP + H2O <=> IMP + Diphosphate (R00720, EC 3.6.1.66). Catalysed by XTP/dITP diphosphohydrolase: DK880_00092.
ITP <=> IDP. ATP + IDP <=> ADP + ITP (R00722, EC 2.7.4.6). Catalysed by nucleoside-diphosphate kinase: ndk.
Dolichyl phosphate D-mannose <=> GDP-mannose + Dolichyl phosphate. GDP-mannose + Dolichyl phosphate <=> GDP + Dolichyl phosphate D-mannose (R01009, EC 2.4.1.83). Catalysed by dolichol-phosphate mannosyltransferase: ppm1 (DK880_00592).
Deoxyuridine <=> dUMP. ATP + Deoxyuridine <=> ADP + dUMP (R02099, EC 2.7.1.21). Catalysed by thymidine kinase: tdk.
3-Oxoacyl-[acyl-carrier protein] <=> (3R)-3-Hydroxyacyl-[acyl-carrier protein]. (3R)-3-Hydroxyacyl-[acyl-carrier protein] + NADP+ <=> 3-Oxoacyl-[acyl-carrier protein] + NADPH + H+ (R02767, EC 1.1.1.100). Catalysed by 3-oxoacyl-[acyl-carrier protein] reductase: fabG.
(3R)-3-Hydroxyacyl-[acyl-carrier protein] <=> trans-2,3-Dehydroacyl-[acyl-carrier protein]. (3R)-3-Hydroxyacyl-[acyl-carrier protein] <=> trans-2,3-Dehydroacyl-[acyl-carrier protein] + H2O (R10208, EC 4.2.1.59). Catalysed by UDP-3-O-[3-hydroxymyristoyl] N-acetylglucosamine deacetylase / 3-hydroxyacyl-[acyl-carrier-protein] dehydratase: lpxC.
UDP-N-acetylmuramoyl-L-alanine <=> UDP-N-acetylmuramoyl-L-alanyl-D-glutamate. ATP + UDP-N-acetylmuramoyl-L-alanine + D-Glutamate <=> ADP + Orthophosphate + UDP-N-acetylmuramoyl-L-alanyl-D-glutamate (R02783, EC 6.3.2.9). Catalysed by UDP-N-acetylmuramoylalanine--D-glutamate ligase: murD (DK880_00134).
UDP-N-acetylmuramoyl-L-alanyl-gamma-D-glutamyl-L-lysine <=> UDPMurNAc(oyl-L-Ala-D-gamma-Glu-L-Lys-D-Ala-D-Ala). ATP + UDP-N-acetylmuramoyl-L-alanyl-gamma-D-glutamyl-L-lysine + D-Alanyl-D-alanine <=> ADP + Orthophosphate + UDPMurNAc(oyl-L-Ala-D-gamma-Glu-L-Lys-D-Ala-D-Ala) (R04573, EC 6.3.2.10). Catalysed by Alr-MurF fusion protein: alr1; UDP-N-acetylmuramoyl-tripeptide--D-alanyl-D-alanine ligase: murF.
UDPMurNAc(oyl-L-Ala-D-gamma-Glu-L-Lys-D-Ala-D-Ala) <=> MurAc(oyl-L-Ala-D-gamma-Glu-L-Lys-D-Ala-D-Ala)-diphospho-undecaprenol. UDPMurNAc(oyl-L-Ala-D-gamma-Glu-L-Lys-D-Ala-D-Ala) + di-trans,poly-cis-Undecaprenyl phosphate <=> UMP + MurAc(oyl-L-Ala-D-gamma-Glu-L-Lys-D-Ala-D-Ala)-diphospho-undecaprenol (R05629, EC 2.7.8.13). Catalysed by phospho-N-acetylmuramoyl-pentapeptide-transferase: mraY.
MurAc(oyl-L-Ala-D-gamma-Glu-L-Lys-D-Ala-D-Ala)-diphospho-undecaprenol <=> Undecaprenyl-diphospho-N-acetylmuramoyl-(N-acetylglucosamine)-L-alanyl-gamma-D-glutamyl-L-lysyl-D-alanyl-D-alanine. MurAc(oyl-L-Ala-D-gamma-Glu-L-Lys-D-Ala-D-Ala)-diphospho-undecaprenol + UDP-N-acetyl-alpha-D-glucosamine <=> Undecaprenyl-diphospho-N-acetylmuramoyl-(N-acetylglucosamine)-L-alanyl-gamma-D-glutamyl-L-lysyl-D-alanyl-D-alanine + UDP (R05662, EC 2.4.1.227). Catalysed by UDP-N-acetylglucosamine--N-acetylmuramyl-(pentapeptide) pyrophosphoryl-undecaprenol N-acetylglucosamine transferase: murG.
XTP <=> Xanthosine 5'-phosphate. XTP + H2O <=> Xanthosine 5'-phosphate + Diphosphate (R02720, EC 3.6.1.66). Catalysed by XTP/dITP diphosphohydrolase: DK880_00092.
UDP-N-acetylmuramoyl-L-alanine <=> UDP-N-acetylmuramate. ATP + UDP-N-acetylmuramate + L-Alanine <=> ADP + Orthophosphate + UDP-N-acetylmuramoyl-L-alanine (R03193, EC 6.3.2.8). Catalysed by UDP-N-acetylmuramate--alanine ligase: murC (DK880_00466).
L-Selenocysteine <=> L-Alanine + Hydrogen selenide. L-Selenocysteine + Reduced acceptor <=> Hydrogen selenide + L-Alanine + Acceptor (R03599, EC 4.4.1.16). Catalysed by cysteine desulfurase / selenocysteine lyase: sufS (DK880_00071).
Glutaminyl-tRNA <=> L-Glutamyl-tRNA(Gln). Glutaminyl-tRNA + L-Glutamate + Orthophosphate + ADP <=> L-Glutamyl-tRNA(Gln) + L-Glutamine + ATP + H2O (R03905, EC 6.3.5.7). Catalysed by aspartyl-tRNA(Asn)/glutamyl-tRNA(Gln) amidotransferase subunit A: gatA (DK880_00295); aspartyl-tRNA(Asn)/glutamyl-tRNA(Gln) amidotransferase subunit B: gatB (DK880_00242); aspartyl-tRNA(Asn)/glutamyl-tRNA(Gln) amidotransferase subunit C: gatC (DK880_00503).
L-Selenomethionine <=> Selenomethionyl-tRNA(Met). ATP + L-Selenomethionine + tRNA(Met) <=> AMP + Diphosphate + Selenomethionyl-tRNA(Met) (R04773, EC 6.1.1.10). Catalysed by methionyl-tRNA synthetase: metG (DK880_00846).
L-Allothreonine <=> Glycine. L-Allothreonine <=> Glycine + Acetaldehyde (R06171, EC 4.1.2.48). Catalysed by threonine aldolase: ltaA_1, ltaA_2.
H. pylori KDO2-lipid IVA <=> Stearoyl-KDO2-lipid IVA. Octadecanoyl-[acyl-carrier protein] + H. pylori KDO2-lipid IVA <=> Stearoyl-KDO2-lipid IVA + Acyl-carrier protein (R12193, EC 2.3.1.-). Catalysed by Kdo2-lipid IVA lauroyltransferase/acyltransferase: lpxP.
Acyl-[acyl-carrier protein] + Malonyl-[acyl-carrier protein] <=> 3-Oxoacyl-[acyl-carrier protein] + CO2 + Acyl-carrier protein (R02768, EC 2.3.1.179). Catalysed by 3-oxoacyl-[acyl-carrier-protein] synthase II: fabF.

Other genes on the map:
atpB (DK880_00328): ATP synthase subunit a [K02108]
atpF (DK880_00326): ATP synthase subunit b, sodium ion specific [K02109]
atpE (DK880_00327): ATP synthase subunit c [K02110]
atpA (DK880_00324): ATP synthase subunit alpha [K02111; EC 7.1.2.2, 7.2.2.1]
atpD (DK880_00675): ATP synthase subunit beta [K02112; EC 7.1.2.2, 7.2.2.1]
atpH (DK880_00325): ATP synthase subunit delta [K02113]
atpC (DK880_00807): ATP synthase epsilon chain [K02114]
atpG (DK880_00323): ATP synthase gamma chain, sodium ion specific [K02115]
spoVD (DK880_00828): Stage V sporulation protein D [K03587; EC 3.4.16.4]
mrcA (DK880_00093): Penicillin-binding protein 1A [K05366; EC 2.4.99.28, 3.4.16.4]

Modules complete in this genome:
Deoxyribonucleotide biosynthesis, ADP/GDP/CDP/UDP => dATP/dGTP/dCTP/dUTP (M00053)
beta-Oxidation, acyl-CoA synthesis (M00086)
F-type ATPase, prokaryotes and chloroplasts (M00157)
Fatty acid biosynthesis, initiation (M00082)
Fatty acid biosynthesis, elongation (M00083)
Pyruvate oxidation, pyruvate => acetyl-CoA (M00307)
Phosphatidylethanolamine (PE) biosynthesis, PA => PS => PE (M00093)
Lipoic acid biosynthesis, plants and bacteria, octanoyl-ACP => dihydrolipoyl-E2/H (M00881)
Pyrimidine deoxyribonucleotide biosynthesis, UDP => dTTP (M00938)

Related pathways:
Glycolysis / Gluconeogenesis; Citrate cycle (TCA cycle); Fatty acid biosynthesis; Oxidative phosphorylation; Purine metabolism; Pyrimidine metabolism; Glycine, serine and threonine metabolism; Valine, leucine and isoleucine degradation; Valine, leucine and isoleucine biosynthesis; Lysine biosynthesis; Lysine degradation; Selenocompound metabolism; D-Amino acid metabolism; Glutathione metabolism; Amino sugar and nucleotide sugar metabolism; Lipopolysaccharide biosynthesis; O-Antigen nucleotide sugar biosynthesis; Peptidoglycan biosynthesis; Teichoic acid biosynthesis; Glycerophospholipid metabolism; Pyruvate metabolism; Glyoxylate and dicarboxylate metabolism; Propanoate metabolism; Butanoate metabolism; One carbon pool by folate; Methane metabolism; Thiamine metabolism; Biotin metabolism; Lipoic acid metabolism; Terpenoid backbone biosynthesis
